# O-Antigen repeat unit biosynthesis - Serratia sp. UGAL515B_01
KEGG pathway seru00542
Organism: Serratia sp. UGAL515B_01 (Prokaryotes > Bacteria > Enterobacteria > Serratia)
Derived from the reference map by orthology, which does not show that the pathway is active here.
Only part of this genome's gene assignments is listed here.
Class: Metabolism > Glycan biosynthesis and metabolism

Genes
- wecA (OK023_18340): UDP-GlcNAc:undecaprenyl-phosphate/decaprenyl-phosphate GlcNAc-1-phosphate transferase [K02851; EC 2.7.8.33, 2.7.8.35]
